# Biosynthesis of secondary metabolites - Candidatus Planktophila versatilis (part 2 of 2)
KEGG pathway pvs01110
Organism: Candidatus Planktophila versatilis (Prokaryotes > Bacteria > Actinomycetota > Planktophila)
Genes are placed on KEGG's reference pathway by orthology. The organism may not use every step.

Further reactions
D-Fructose 6-phosphate <=> D-Mannose 6-phosphate. D-Mannose 6-phosphate <=> D-Fructose 6-phosphate (R00772, EC 5.3.1.8). Catalysed by mannose-6-phosphate isomerase: A1sIA79_03595.
D-Mannose 6-phosphate <=> D-Mannose 1-phosphate (R01818, EC 5.4.2.8). Catalysed by phosphomannomutase: A1sIA79_04865, A1sIA79_05085.
D-Mannose 1-phosphate <=> GDP-mannose. GTP + D-Mannose 1-phosphate <=> Diphosphate + GDP-mannose (R00885, EC 2.7.7.13). Catalysed by mannose-1-phosphate guanylyltransferase: A1sIA79_04890.
GDP-mannose <=> GDP-L-galactose (R00889, EC 5.1.3.18). Catalysed by GDP-D-mannose 3', 5'-epimerase: A1sIA79_00250.
Anthraniloyl-CoA <=> 2-Methylquinolin-4-ol. Anthraniloyl-CoA + 2 Malonyl-CoA <=> 2-Methylquinolin-4-ol + 3 CO2 + 3 CoA (R12049, EC 2.3.1.-). Catalysed by acyl carrier protein: A1sIA79_01740.
Indoleglycerol phosphate <=> Indole. Indoleglycerol phosphate <=> Indole + D-Glyceraldehyde 3-phosphate (R02340, EC 4.2.1.20). Catalysed by tryptophan synthase alpha chain: A1sIA79_02750; tryptophan synthase beta chain: A1sIA79_02745.
L-Methionine <=> S-Adenosyl-L-methionine. Orthophosphate + Diphosphate + S-Adenosyl-L-methionine <=> ATP + L-Methionine + H2O (R00177, EC 2.5.1.6). Catalysed by S-adenosylmethionine synthetase: A1sIA79_03345.
L-Arogenate <=> L-Phenylalanine. L-Arogenate <=> L-Phenylalanine + H2O + CO2 (R00691, EC 4.2.1.51). Catalysed by prephenate dehydratase: A1sIA79_06640.
Acyl-carrier protein + Malonyl-CoA <=> Malonyl-[acyl-carrier protein]. Malonyl-CoA + Acyl-carrier protein <=> CoA + Malonyl-[acyl-carrier protein] (R01626, EC 2.3.1.39). Catalysed by [acyl-carrier-protein] S-malonyltransferase: A1sIA79_01750.
Ultra-long-chain mono-unsaturated trans-2-enoyl-[acyl-carrier protein] <=> Ultra-long-chain mono-unsaturated acyl-[acyl-carrier protein]. Ultra-long-chain mono-unsaturated acyl-[acyl-carrier protein] + NAD+ <=> Ultra-long-chain mono-unsaturated trans-2-enoyl-[acyl-carrier protein] + NADH + H+ (R13269, EC 1.3.1.118). Catalysed by meromycolic acid enoyl-[acyl-carrier protein] reductase: A1sIA79_02975.
Ultra-long-chain di-unsaturated trans-2-enoyl-[acyl-carrier protein] <=> Ultra-long-chain di-unsaturated acyl-[acyl-carrier protein]. Ultra-long-chain di-unsaturated acyl-[acyl-carrier protein] + NAD+ <=> Ultra-long-chain di-unsaturated trans-2-enoyl-[acyl-carrier protein] + NADH + H+ (R13273, EC 1.3.1.118). Catalysed by meromycolic acid enoyl-[acyl-carrier protein] reductase: A1sIA79_02975.
Acetyl-CoA <=> Malonyl-CoA. ATP + Acetyl-CoA + HCO3- <=> ADP + Orthophosphate + Malonyl-CoA (R00742, EC 6.4.1.2). Catalysed by acetyl-CoA/propionyl-CoA/long-chain acyl-CoA carboxylase, biotin carboxylase, biotin carboxyl carrier protein: A1sIA79_05075; acetyl-CoA/propionyl-CoA carboxylase carboxyl transferase subunit: A1sIA79_01730.
Acetaldehyde <=> Acetate. Acetaldehyde + NAD+ + H2O <=> Acetate + NADH + H+ (R00710, EC 1.2.1.3). Catalysed by aldehyde dehydrogenase (NAD+): A1sIA79_05095.
Acetate <=> Acetyl-CoA. ATP + Acetate + CoA <=> AMP + Diphosphate + Acetyl-CoA (R00235, EC 6.2.1.1). Catalysed by acetyl-CoA synthetase: A1sIA79_06240.
Propanoyl-CoA + Acetyl-CoA <=> 2-Methylacetoacetyl-CoA. Propanoyl-CoA + Acetyl-CoA <=> CoA + 2-Methylacetoacetyl-CoA (R00927, EC 2.3.1.16). Catalysed by acetyl-CoA acyltransferase: A1sIA79_03955.
Malonyl-CoA <=> Dodecanoyl-[acyl-carrier protein]. Malonyl-CoA + Acetyl-CoA <=> Dodecanoyl-[acyl-carrier protein] (R11671). Catalysed by 3-oxoacyl-[acyl-carrier protein] reductase: A1sIA79_00930, A1sIA79_02970, A1sIA79_04700, A1sIA79_05305; [acyl-carrier-protein] S-malonyltransferase: A1sIA79_01750.
L-Aspartate <=> Oxaloacetate. L-Aspartate + 2-Oxoglutarate <=> Oxaloacetate + L-Glutamate (R00355, EC 2.6.1.1). Catalysed by aspartate aminotransferase: A1sIA79_05680.
Pyruvate <=> Phosphoenolpyruvate. ATP + Pyruvate <=> ADP + Phosphoenolpyruvate (R00200, EC 2.7.1.40). Catalysed by pyruvate kinase: A1sIA79_02785.
Pyruvate <=> Acetyl-CoA. Pyruvate + CoA + NAD+ <=> Acetyl-CoA + CO2 + NADH + H+ (R00209, EC 1.2.1.104). Catalysed by pyruvate dehydrogenase E1 component: A1sIA79_01280; dihydrolipoyl dehydrogenase: A1sIA79_03780; pyruvate dehydrogenase E2 component (dihydrolipoyllysine-residue acetyltransferase): A1sIA79_03785.
Sinapyl alcohol <=> Syringyl lignin (R03919, EC 1.11.1.21). Catalysed by catalase-peroxidase: A1sIA79_00805.
L-Tyrosine <=> 3-(4-Hydroxyphenyl)pyruvate. L-Tyrosine + 2-Oxoglutarate <=> 3-(4-Hydroxyphenyl)pyruvate + L-Glutamate (R00734, EC 2.6.1.1, 2.6.1.9). Catalysed by aspartate aminotransferase: A1sIA79_05680; histidinol-phosphate aminotransferase: A1sIA79_02705.
Coniferyl alcohol <=> Guaiacyl lignin (R02596, EC 1.11.1.21). Catalysed by catalase-peroxidase: A1sIA79_00805.
4-Coumaryl alcohol <=> p-Hydroxyphenyl lignin (R04007, EC 1.11.1.21). Catalysed by catalase-peroxidase: A1sIA79_00805.
Dimethylallyl diphosphate <=> tRNA containing 6-isopentenyladenosine. Dimethylallyl diphosphate + tRNA adenine <=> Diphosphate + tRNA containing 6-isopentenyladenosine (R01122, EC 2.5.1.75). Catalysed by tRNA dimethylallyltransferase: A1sIA79_04025.
Dimethylallyl diphosphate <=> 1-Hydroxy-2-methyl-2-butenyl 4-diphosphate. Dimethylallyl diphosphate + 2 Oxidized ferredoxin + H2O <=> 1-Hydroxy-2-methyl-2-butenyl 4-diphosphate + 2 Reduced ferredoxin + 2 H+ (R08210, EC 1.17.7.4). Catalysed by 4-hydroxy-3-methylbut-2-en-1-yl diphosphate reductase: A1sIA79_00765.
Diacetyl <=> (S)-Acetoin. Diacetyl + NADH + H+ <=> (S)-Acetoin + NAD+ (R09078, EC 1.1.1.304). Catalysed by meso-butanediol dehydrogenase / (S,S)-butanediol dehydrogenase / diacetyl reductase: A1sIA79_01410, A1sIA79_02000.
2-Oxoglutarate <=> Succinyl-CoA. 2-Oxoglutarate + CoA + NAD+ <=> Succinyl-CoA + CO2 + NADH + H+ (R08549, EC 1.2.1.105). Catalysed by dihydrolipoyl dehydrogenase: A1sIA79_03780; multifunctional 2-oxoglutarate metabolism enzyme: kgd (A1sIA79_00925).
L-Glutamate <=> 2-Oxoglutarate. 2 L-Glutamate + NADP+ <=> L-Glutamine + 2-Oxoglutarate + NADPH + H+ (R00114, EC 1.4.1.13). Catalysed by glutamate synthase (NADPH) large chain: A1sIA79_02775; glutamate synthase (NADPH) small chain: gltD (A1sIA79_02780).
L-Glutamate <=> L-Glutamyl 5-phosphate. ATP + L-Glutamate <=> ADP + L-Glutamyl 5-phosphate (R00239, EC 2.7.2.11). Catalysed by glutamate 5-kinase: A1sIA79_04470.
L-Glutamate <=> N-Acetyl-L-glutamate. Acetyl-CoA + L-Glutamate <=> CoA + N-Acetyl-L-glutamate (R00259, EC 2.3.1.1). Catalysed by amino-acid N-acetyltransferase: A1sIA79_05985.
N-Acetyl-L-glutamate <=> N-Acetyl-L-glutamate 5-phosphate. ATP + N-Acetyl-L-glutamate <=> ADP + N-Acetyl-L-glutamate 5-phosphate (R02649, EC 2.7.2.8). Catalysed by acetylglutamate kinase: A1sIA79_03015.
Heme <=> Heme O. Heme + H2O + trans,trans-Farnesyl diphosphate <=> Heme O + Diphosphate (R07411, EC 2.5.1.141). Catalysed by heme o synthase: A1sIA79_06070.
Heme O <=> Heme A. Heme O + H2O + 2 Acceptor <=> Heme A + 2 Reduced acceptor (R07412, EC 1.17.99.9). Catalysed by heme a synthase: A1sIA79_02910.
3-Phospho-D-glycerate <=> 3-Phospho-D-glyceroyl phosphate. ATP + 3-Phospho-D-glycerate <=> ADP + 3-Phospho-D-glyceroyl phosphate (R01512, EC 2.7.2.3). Catalysed by phosphoglycerate kinase: A1sIA79_02880.
3-Phospho-D-glycerate <=> 3-Phosphonooxypyruvate. 3-Phospho-D-glycerate + NAD+ <=> 3-Phosphonooxypyruvate + NADH + H+ (R01513, EC 1.1.1.95). Catalysed by D-3-phosphoglycerate dehydrogenase / 2-oxoglutarate reductase: A1sIA79_04420.
L-Serine <=> O-Phospho-L-serine. O-Phospho-L-serine + H2O <=> L-Serine + Orthophosphate (R00582, EC 3.1.3.3). Catalysed by phosphoserine phosphatase: A1sIA79_03305.
O-Phospho-L-serine <=> 3-Phosphonooxypyruvate. O-Phospho-L-serine + 2-Oxoglutarate <=> 3-Phosphonooxypyruvate + L-Glutamate (R04173, EC 2.6.1.52). Catalysed by phosphoserine aminotransferase: A1sIA79_00415.
L-Homocysteine <=> L-Methionine. 5-Methyltetrahydrofolate + L-Homocysteine <=> Tetrahydrofolate + L-Methionine (R00946, EC 2.1.1.13). Catalysed by 5-methyltetrahydrofolate--homocysteine methyltransferase: A1sIA79_03225.
2-(2'-Methylthio)ethylmalic acid <=> 3-(2'-Methylthio)ethylmalic acid (R08620, EC 4.2.1.170). Catalysed by 3-isopropylmalate/(R)-2-methylmalate dehydratase large subunit: A1sIA79_04160.
2-Oxo-5-methylthiopentanoic acid <=> Homomethionine. 2-Oxo-5-methylthiopentanoic acid + L-Amino acid <=> Homomethionine + 2-Oxo acid (R08622, EC 2.6.1.-). Catalysed by branched-chain amino acid aminotransferase: A1sIA79_04410.
2-Phospho-D-glycerate <=> Phosphoenolpyruvate. 2-Phospho-D-glycerate <=> Phosphoenolpyruvate + H2O (R00658, EC 4.2.1.11). Catalysed by enolase 1/2/3: A1sIA79_00605, A1sIA79_05315.
2-Phospho-D-glycerate <=> 3-Phospho-D-glycerate (R01518, EC 5.4.2.11). Catalysed by 2,3-bisphosphoglycerate-dependent phosphoglycerate mutase: A1sIA79_00325.
Ammonia <=> L-Glutamine. L-Glutamine + H2O <=> L-Glutamate + Ammonia (R00256, EC 3.5.1.2, 6.3.5.5). Catalysed by carbamoyl-phosphate synthase large subunit: A1sIA79_03380; carbamoyl-phosphate synthase small subunit: A1sIA79_03385; phosphoribosylformylglycinamidine synthase subunit PurQ / glutaminase: A1sIA79_06205.
L-Proline <=> (S)-1-Pyrroline-5-carboxylate. L-Proline + NAD+ <=> (S)-1-Pyrroline-5-carboxylate + NADH + H+ (R01248, EC 1.5.1.2). Catalysed by pyrroline-5-carboxylate reductase: A1sIA79_05960.
L-Proline <=> (S)-1-Pyrroline-5-carboxylate. L-Proline + NADP+ <=> (S)-1-Pyrroline-5-carboxylate + NADPH + H+ (R01251, EC 1.5.1.2). Catalysed by pyrroline-5-carboxylate reductase: A1sIA79_05960.
Links D-Glyceraldehyde and D-Glycerate. D-Glyceraldehyde + NAD+ + H2O <=> D-Glycerate + NADH + H+ (R01752, EC 1.2.1.3). Catalysed by aldehyde dehydrogenase (NAD+): A1sIA79_05095.
Phosphatidate <=> CDP-diacylglycerol. CTP + Phosphatidate <=> Diphosphate + CDP-diacylglycerol (R01799, EC 2.7.7.41). Catalysed by phosphatidate cytidylyltransferase: A1sIA79_04365.
Phosphatidate <=> 1-Acyl-sn-glycerol 3-phosphate. Phosphatidate + CoA <=> 1-Acyl-sn-glycerol 3-phosphate + Acyl-CoA (R02241, EC 2.3.1.51). Catalysed by 1-acyl-sn-glycerol-3-phosphate acyltransferase: A1sIA79_03890.
1,2-Diacyl-sn-glycerol <=> Phosphatidate. ATP + 1,2-Diacyl-sn-glycerol <=> ADP + Phosphatidate (R02240, EC 2.7.1.107). Catalysed by diacylglycerol kinase (ATP): A1sIA79_03190.
ADP <=> ATP. ATP + NDP <=> ADP + Nucleoside triphosphate (R00331, EC 2.7.4.6). Catalysed by nucleoside-diphosphate kinase: A1sIA79_04520.
L-Glutamate 5-semialdehyde <=> L-Glutamyl 5-phosphate. L-Glutamate 5-semialdehyde + Orthophosphate + NADP+ <=> L-Glutamyl 5-phosphate + NADPH + H+ (R03313, EC 1.2.1.41). Catalysed by glutamate-5-semialdehyde dehydrogenase: A1sIA79_04465.
N-Acetyl-L-glutamate 5-semialdehyde <=> N-Acetyl-L-glutamate 5-phosphate. N-Acetyl-L-glutamate 5-semialdehyde + Orthophosphate + NADP+ <=> N-Acetyl-L-glutamate 5-phosphate + NADPH + H+ (R03443, EC 1.2.1.38). Catalysed by N-acetyl-gamma-glutamyl-phosphate reductase: A1sIA79_03010.
sn-Glycerol 3-phosphate <=> Glycerone phosphate. sn-Glycerol 3-phosphate + NAD+ <=> Glycerone phosphate + NADH + H+ (R00842, EC 1.1.1.94). Catalysed by glycerol-3-phosphate dehydrogenase (NAD(P)+): A1sIA79_04140.
sn-Glycerol 3-phosphate <=> Glycerone phosphate. sn-Glycerol 3-phosphate + NADP+ <=> Glycerone phosphate + NADPH + H+ (R00844, EC 1.1.1.94). Catalysed by glycerol-3-phosphate dehydrogenase (NAD(P)+): A1sIA79_04140.
D-Ribulose 5-phosphate <=> D-Xylulose 5-phosphate (R01529, EC 5.1.3.1). Catalysed by ribulose-phosphate 3-epimerase: A1sIA79_03320.
2-Polyprenyl-6-methoxy-1,4-benzoquinone <=> 2-Polyprenyl-3-methyl-6-methoxy-1,4-benzoquinone. 2-Polyprenyl-6-methoxy-1,4-benzoquinone + S-Adenosyl-L-methionine <=> 2-Polyprenyl-3-methyl-6-methoxy-1,4-benzoquinone + S-Adenosyl-L-homocysteine (R08774). Catalysed by demethylmenaquinone methyltransferase / 2-methoxy-6-polyprenyl-1,4-benzoquinol methylase: A1sIA79_05855.
D-Fructose 6-phosphate <=> D-Fructose 1,6-bisphosphate. ATP + D-Fructose 6-phosphate <=> ADP + D-Fructose 1,6-bisphosphate (R00756, EC 2.7.1.11). Catalysed by ATP-dependent phosphofructokinase / diphosphate-dependent phosphofructokinase: A1sIA79_02440.
D-Fructose 1,6-bisphosphate <=> Glycerone phosphate + D-Glyceraldehyde 3-phosphate (R01068, EC 4.1.2.13). Catalysed by fructose-bisphosphate aldolase, class II: A1sIA79_06235.
D-Glyceraldehyde 3-phosphate <=> Glycerone phosphate (R01015, EC 5.3.1.1). Catalysed by triosephosphate isomerase (TIM): A1sIA79_02885.
D-Glyceraldehyde 3-phosphate <=> 3-Phospho-D-glyceroyl phosphate. D-Glyceraldehyde 3-phosphate + Orthophosphate + NAD+ <=> 3-Phospho-D-glyceroyl phosphate + NADH + H+ (R01061, EC 1.2.1.12). Catalysed by glyceraldehyde 3-phosphate dehydrogenase (phosphorylating): A1sIA79_02875.
D-Glyceraldehyde 3-phosphate + D-Fructose 6-phosphate <=> D-Erythrose 4-phosphate + D-Xylulose 5-phosphate. D-Fructose 6-phosphate + D-Glyceraldehyde 3-phosphate <=> D-Erythrose 4-phosphate + D-Xylulose 5-phosphate (R01067, EC 2.2.1.1). Catalysed by transketolase: A1sIA79_02905.
D-Glyceraldehyde 3-phosphate + Sedoheptulose 7-phosphate <=> D-Xylulose 5-phosphate + D-Ribose 5-phosphate. Sedoheptulose 7-phosphate + D-Glyceraldehyde 3-phosphate <=> D-Ribose 5-phosphate + D-Xylulose 5-phosphate (R01641, EC 2.2.1.1). Catalysed by transketolase: A1sIA79_02905.
D-Ribose 5-phosphate <=> 5-Phospho-alpha-D-ribose 1-diphosphate. ATP + D-Ribose 5-phosphate <=> AMP + 5-Phospho-alpha-D-ribose 1-diphosphate (R01049, EC 2.7.6.1). Catalysed by ribose-phosphate pyrophosphokinase: A1sIA79_00570.
D-Ribose 5-phosphate <=> D-Ribulose 5-phosphate (R01056, EC 5.3.1.6). Catalysed by ribose 5-phosphate isomerase B: A1sIA79_04585.
D-Fructose 6-phosphate <=> D-Fructose 1,6-bisphosphate. Diphosphate + D-Fructose 6-phosphate <=> Orthophosphate + D-Fructose 1,6-bisphosphate (R00764, EC 2.7.1.90). Catalysed by ATP-dependent phosphofructokinase / diphosphate-dependent phosphofructokinase: A1sIA79_02440.
L-2-Aminoadipate <=> 2-Oxoadipate. L-2-Aminoadipate + 2-Oxoglutarate <=> 2-Oxoadipate + L-Glutamate (R01939, EC 2.6.1.39). Catalysed by 2-aminoadipate transaminase: A1sIA79_06815.
2-Oxoadipate <=> Glutaryl-CoA. 2-Oxoadipate + CoA + NAD+ <=> Glutaryl-CoA + CO2 + NADH + H+ (R01933, EC 1.2.1.-). Catalysed by dihydrolipoyl dehydrogenase: A1sIA79_03780.
Indole <=> L-Tryptophan. L-Serine + Indole <=> L-Tryptophan + H2O (R00674, EC 4.2.1.20). Catalysed by tryptophan synthase alpha chain: A1sIA79_02750; tryptophan synthase beta chain: A1sIA79_02745.
L-Arginine <=> Agmatine. L-Arginine <=> Agmatine + CO2 (R00566, EC 4.1.1.19). Catalysed by arginine decarboxylase: A1sIA79_01455.
Propanoyl-CoA <=> (S)-Methylmalonyl-CoA. ATP + Propanoyl-CoA + HCO3- <=> ADP + Orthophosphate + (S)-Methylmalonyl-CoA (R01859, EC 6.4.1.3). Catalysed by acetyl-CoA/propionyl-CoA/long-chain acyl-CoA carboxylase, biotin carboxylase, biotin carboxyl carrier protein: A1sIA79_05075; acetyl-CoA/propionyl-CoA carboxylase carboxyl transferase subunit: A1sIA79_01730; propionyl-CoA/long-chain acyl-CoA carboxylase carboxyl transferase subunit: A1sIA79_05060.
Prephenate <=> 3-(4-Hydroxyphenyl)pyruvate. Prephenate + NAD+ <=> 3-(4-Hydroxyphenyl)pyruvate + CO2 + NADH + H+ (R01728, EC 1.3.1.12). Catalysed by prephenate dehydrogenase: A1sIA79_03125.
Isocitrate <=> Oxalosuccinate. Isocitrate + NADP+ <=> Oxalosuccinate + NADPH + H+ (R01899, EC 1.1.1.42). Catalysed by isocitrate dehydrogenase: A1sIA79_05165.
Oxalosuccinate <=> 2-Oxoglutarate. Oxalosuccinate <=> 2-Oxoglutarate + CO2 (R00268, EC 1.1.1.42). Catalysed by isocitrate dehydrogenase: A1sIA79_05165.
(S)-Malate <=> Fumarate. (S)-Malate <=> Fumarate + H2O (R01082, EC 4.2.1.2). Catalysed by fumarate hydratase, class I: A1sIA79_00750.
alpha-D-Glucose 6-phosphate <=> beta-D-Glucose 6-phosphate (R02739, EC 5.3.1.9). Catalysed by glucose-6-phosphate isomerase: A1sIA79_02900.
alpha-D-Glucose 6-phosphate <=> beta-D-Fructose 6-phosphate (R02740, EC 5.3.1.9). Catalysed by glucose-6-phosphate isomerase: A1sIA79_02900.
alpha-D-Glucose 6-phosphate <=> D-Fructose 6-phosphate (R13199, EC 5.3.1.9). Catalysed by glucose-6-phosphate isomerase: A1sIA79_02900.
D-Glucose 6-phosphate <=> D-Glucose. ATP + D-Glucose <=> ADP + D-Glucose 6-phosphate (R00299, EC 2.7.1.2). Catalysed by glucokinase: A1sIA79_03895.
D-Glucono-1,5-lactone <=> D-Gluconic acid. D-Glucono-1,5-lactone + H2O <=> D-Gluconic acid (R01519, EC 3.1.1.17). Catalysed by gluconolactonase: A1sIA79_06490.
D-Glucose 6-phosphate <=> D-Fructose 6-phosphate (R00771, EC 5.3.1.9). Catalysed by glucose-6-phosphate isomerase: A1sIA79_02900.
D-Glucose 6-phosphate <=> 1D-myo-Inositol 3-phosphate (R07324, EC 5.5.1.4). Catalysed by myo-inositol-1-phosphate synthase: A1sIA79_03870.
1D-myo-Inositol 3-phosphate <=> myo-Inositol. 1D-myo-Inositol 3-phosphate + H2O <=> myo-Inositol + Orthophosphate (R01187, EC 3.1.3.25). Catalysed by myo-inositol-1(or 4)-monophosphatase: A1sIA79_02395.
L-Homoserine <=> O-Succinyl-L-homoserine. Succinyl-CoA + L-Homoserine <=> CoA + O-Succinyl-L-homoserine (R01777, EC 2.3.1.46). Catalysed by homoserine O-acetyltransferase/O-succinyltransferase: A1sIA79_02345.
O-Succinyl-L-homoserine <=> Succinate + L-Cystathionine. O-Succinyl-L-homoserine + L-Cysteine <=> L-Cystathionine + Succinate (R03260, EC 2.5.1.48). Catalysed by cystathionine gamma-synthase: A1sIA79_04795.
Succinate <=> Succinyl-CoA. ATP + Succinate + CoA <=> ADP + Orthophosphate + Succinyl-CoA (R00405, EC 6.2.1.5). Catalysed by succinyl-CoA synthetase alpha subunit: A1sIA79_05200; succinyl-CoA synthetase beta subunit: A1sIA79_05205.
Succinate <=> Fumarate. Quinone + Succinate <=> Hydroquinone + Fumarate (R02164, EC 1.3.5.1). Catalysed by succinate dehydrogenase flavoprotein subunit: A1sIA79_06615; succinate dehydrogenase iron-sulfur subunit: A1sIA79_06610.
L-Threonine <=> Glycine. L-Threonine <=> Glycine + Acetaldehyde (R00751, EC 4.1.2.48). Catalysed by threonine aldolase: A1sIA79_02455.
beta-Citronellol <=> (R)-(+)-Citronellal. beta-Citronellol + NAD+ <=> (R)-(+)-Citronellal + NADH + H+ (R10125, EC 1.1.1.-). Catalysed by citronellol/citronellal dehydrogenase: A1sIA79_03860.
Aminofructose 6-phosphate <=> Iminoerythrose 4-phosphate. Aminofructose 6-phosphate + D-Ribose 5-phosphate <=> Iminoerythrose 4-phosphate + Sedoheptulose 7-phosphate (R06590, EC 2.2.1.1). Catalysed by transketolase: A1sIA79_02905.
AMP <=> ADP. ATP + AMP <=> 2 ADP (R00127, EC 2.7.4.3). Catalysed by adenylate kinase: A1sIA79_05490.
IMP <=> 1-(5'-Phosphoribosyl)-5-formamido-4-imidazolecarboxamide. IMP + H2O <=> 1-(5'-Phosphoribosyl)-5-formamido-4-imidazolecarboxamide (R01127, EC 3.5.4.10). Catalysed by phosphoribosylaminoimidazolecarboxamide formyltransferase / IMP cyclohydrolase: A1sIA79_05185.
IMP <=> Xanthosine 5'-phosphate. IMP + NAD+ + H2O <=> Xanthosine 5'-phosphate + NADH + H+ (R01130, EC 1.1.1.205). Catalysed by IMP dehydrogenase: A1sIA79_05335, A1sIA79_05340.
Xanthosine 5'-phosphate <=> Xanthine. Xanthosine 5'-phosphate + Diphosphate <=> Xanthine + 5-Phospho-alpha-D-ribose 1-diphosphate (R02142, EC 2.4.2.8). Catalysed by hypoxanthine phosphoribosyltransferase: A1sIA79_06040.
Xanthosine 5'-phosphate <=> Xanthosine. Xanthosine 5'-phosphate + H2O <=> Xanthosine + Orthophosphate (R02719, EC 3.1.3.5). Catalysed by 5'-nucleotidase / UDP-sugar diphosphatase: A1sIA79_01955.
Xanthosine <=> Xanthine. Xanthosine + Orthophosphate <=> Xanthine + alpha-D-Ribose 1-phosphate (R02297, EC 2.4.2.1). Catalysed by purine-nucleoside phosphorylase: A1sIA79_05080.
Sulfate <=> Adenylyl sulfate. ATP + Sulfate <=> Diphosphate + Adenylyl sulfate (R00529, EC 2.7.7.4). Catalysed by bifunctional enzyme CysN/CysC: A1sIA79_06410; sulfate adenylyltransferase subunit 2: A1sIA79_06405.
5-Phosphoribosylamine <=> 5-Phospho-alpha-D-ribose 1-diphosphate. 5-Phosphoribosylamine + Diphosphate + L-Glutamate <=> L-Glutamine + 5-Phospho-alpha-D-ribose 1-diphosphate + H2O (R01072, EC 2.4.2.14). Catalysed by amidophosphoribosyltransferase: A1sIA79_06190.
L-Leucine <=> 4-Methyl-2-oxopentanoate. L-Leucine + 2-Oxoglutarate <=> 4-Methyl-2-oxopentanoate + L-Glutamate (R01090, EC 2.6.1.42). Catalysed by branched-chain amino acid aminotransferase: A1sIA79_04410.
alpha-D-Glucose <=> beta-D-Glucose (R01602, EC 5.1.3.3). Catalysed by aldose 1-epimerase: A1sIA79_00265.
beta-D-Glucose <=> beta-D-Glucose 6-phosphate. ATP + beta-D-Glucose <=> ADP + beta-D-Glucose 6-phosphate (R01600, EC 2.7.1.2). Catalysed by glucokinase: A1sIA79_03895.
Apo-[acyl-carrier protein] <=> Acyl-carrier protein. CoA + Apo-[acyl-carrier protein] <=> Adenosine 3',5'-bisphosphate + Acyl-carrier protein (R01625, EC 2.7.8.7). Catalysed by holo-[acyl-carrier protein] synthase: A1sIA79_05420.
alpha-D-Glucose <=> alpha-D-Glucose 6-phosphate. ATP + alpha-D-Glucose <=> ADP + alpha-D-Glucose 6-phosphate (R01786, EC 2.7.1.2). Catalysed by glucokinase: A1sIA79_03895.
N-Acetylornithine <=> N-Acetyl-L-glutamate 5-semialdehyde. N-Acetylornithine + 2-Oxoglutarate <=> N-Acetyl-L-glutamate 5-semialdehyde + L-Glutamate (R02283, EC 2.6.1.11). Catalysed by acetylornithine/N-succinyldiaminopimelate aminotransferase: A1sIA79_03020.
(R,R)-Butane-2,3-diol <=> (R)-Acetoin. (R,R)-Butane-2,3-diol + NAD+ <=> (R)-Acetoin + NADH + H+ (R02946, EC 1.1.1.4). Catalysed by meso-butanediol dehydrogenase / (S,S)-butanediol dehydrogenase / diacetyl reductase: A1sIA79_01410, A1sIA79_02000.
(S)-3-Hydroxybutanoyl-CoA <=> Crotonoyl-CoA. (S)-3-Hydroxybutanoyl-CoA <=> Crotonoyl-CoA + H2O (R03026, EC 4.2.1.150). Catalysed by short-chain-enoyl-CoA hydratase: A1sIA79_05225, A1sIA79_05240.
(S,S)-Butane-2,3-diol <=> (S)-Acetoin. (S,S)-Butane-2,3-diol + NAD+ <=> (S)-Acetoin + NADH + H+ (R03707, EC 1.1.1.76). Catalysed by meso-butanediol dehydrogenase / (S,S)-butanediol dehydrogenase / diacetyl reductase: A1sIA79_01410, A1sIA79_02000.
5-Phosphoribosylamine <=> 5'-Phosphoribosylglycinamide. ATP + 5-Phosphoribosylamine + Glycine <=> ADP + Orthophosphate + 5'-Phosphoribosylglycinamide (R04144, EC 6.3.4.13). Catalysed by phosphoribosylamine---glycine ligase: A1sIA79_06225.
5'-Phosphoribosylglycinamide <=> 5'-Phosphoribosyl-N-formylglycinamide. 10-Formyltetrahydrofolate + 5'-Phosphoribosylglycinamide <=> Tetrahydrofolate + 5'-Phosphoribosyl-N-formylglycinamide (R04325, EC 2.1.2.2). Catalysed by phosphoribosylglycinamide formyltransferase 1: A1sIA79_05190.
5'-Phosphoribosyl-N-formylglycinamide <=> 2-(Formamido)-N1-(5'-phosphoribosyl)acetamidine. ATP + 5'-Phosphoribosyl-N-formylglycinamide + L-Glutamine + H2O <=> ADP + Orthophosphate + 2-(Formamido)-N1-(5'-phosphoribosyl)acetamidine + L-Glutamate (R04463, EC 6.3.5.3). Catalysed by phosphoribosylformylglycinamidine synthase subunit PurS: A1sIA79_06210; phosphoribosylformylglycinamidine synthase subunit PurQ / glutaminase: A1sIA79_06205; phosphoribosylformylglycinamidine synthase subunit PurL: A1sIA79_06200.
2-(Formamido)-N1-(5'-phosphoribosyl)acetamidine <=> Aminoimidazole ribotide. ATP + 2-(Formamido)-N1-(5'-phosphoribosyl)acetamidine <=> ADP + Orthophosphate + Aminoimidazole ribotide (R04208, EC 6.3.3.1). Catalysed by phosphoribosylformylglycinamidine cyclo-ligase: A1sIA79_06185.
Aminoimidazole ribotide <=> 5-Carboxyamino-1-(5-phospho-D-ribosyl)imidazole. ATP + Aminoimidazole ribotide + HCO3- <=> ADP + Orthophosphate + 5-Carboxyamino-1-(5-phospho-D-ribosyl)imidazole (R07404, EC 6.3.4.18). Catalysed by 5-(carboxyamino)imidazole ribonucleotide synthase: A1sIA79_05050.
5-Carboxyamino-1-(5-phospho-D-ribosyl)imidazole <=> 1-(5-Phospho-D-ribosyl)-5-amino-4-imidazolecarboxylate (R07405, EC 5.4.99.18). Catalysed by 5-(carboxyamino)imidazole ribonucleotide mutase: A1sIA79_05045.
1-(5-Phospho-D-ribosyl)-5-amino-4-imidazolecarboxylate <=> 1-(5'-Phosphoribosyl)-5-amino-4-(N-succinocarboxamide)-imidazole. ATP + 1-(5-Phospho-D-ribosyl)-5-amino-4-imidazolecarboxylate + L-Aspartate <=> ADP + Orthophosphate + 1-(5'-Phosphoribosyl)-5-amino-4-(N-succinocarboxamide)-imidazole (R04591, EC 6.3.2.6). Catalysed by phosphoribosylaminoimidazole-succinocarboxamide synthase: A1sIA79_06215.
1-(5'-Phosphoribosyl)-5-amino-4-(N-succinocarboxamide)-imidazole <=> 1-(5'-Phosphoribosyl)-5-amino-4-imidazolecarboxamide. 1-(5'-Phosphoribosyl)-5-amino-4-(N-succinocarboxamide)-imidazole <=> Fumarate + 1-(5'-Phosphoribosyl)-5-amino-4-imidazolecarboxamide (R04559, EC 4.3.2.2). Catalysed by adenylosuccinate lyase: A1sIA79_06220.
1-(5'-Phosphoribosyl)-5-amino-4-imidazolecarboxamide <=> 1-(5'-Phosphoribosyl)-5-formamido-4-imidazolecarboxamide. 10-Formyltetrahydrofolate + 1-(5'-Phosphoribosyl)-5-amino-4-imidazolecarboxamide <=> Tetrahydrofolate + 1-(5'-Phosphoribosyl)-5-formamido-4-imidazolecarboxamide (R04560, EC 2.1.2.3). Catalysed by phosphoribosylaminoimidazolecarboxamide formyltransferase / IMP cyclohydrolase: A1sIA79_05185.
2-Octaprenyl-6-methoxy-1,4-benzoquinone <=> 2-Octaprenyl-3-methyl-6-methoxy-1,4-benzoquinone. 2-Octaprenyl-6-methoxy-1,4-benzoquinone + S-Adenosyl-L-methionine <=> 2-Octaprenyl-3-methyl-6-methoxy-1,4-benzoquinone + S-Adenosyl-L-homocysteine (R04990). Catalysed by demethylmenaquinone methyltransferase / 2-methoxy-6-polyprenyl-1,4-benzoquinol methylase: A1sIA79_05855.
meso-2,3-Butanediol <=> (R)-Acetoin. meso-2,3-Butanediol + NAD+ <=> (R)-Acetoin + NADH + H+ (R10505, EC 1.1.1.-). Catalysed by meso-butanediol dehydrogenase / (S,S)-butanediol dehydrogenase / diacetyl reductase: A1sIA79_01410, A1sIA79_02000.
Very-long-chain acyl-CoA <=> Very-long-chain alpha-carboxyacyl-CoA. ATP + Very-long-chain acyl-CoA + HCO3- <=> ADP + Orthophosphate + Very-long-chain alpha-carboxyacyl-CoA (R13256, EC 6.4.1.-). Catalysed by acetyl-CoA/propionyl-CoA/long-chain acyl-CoA carboxylase, biotin carboxylase, biotin carboxyl carrier protein: A1sIA79_05075; propionyl-CoA/long-chain acyl-CoA carboxylase carboxyl transferase subunit: A1sIA79_05060.
Links Very-long-chain acyl-[acyl-carrier protein] and Very-long-chain trans-2-enoyl-[acyl-carrier protein]. Very-long-chain acyl-[acyl-carrier protein] + NAD+ <=> Very-long-chain trans-2-enoyl-[acyl-carrier protein] + NADH + H+ (R13265, EC 1.3.1.118). Catalysed by meromycolic acid enoyl-[acyl-carrier protein] reductase: A1sIA79_02975.
D-Fructose <=> D-Fructose 6-phosphate. ATP + D-Fructose <=> ADP + D-Fructose 6-phosphate (R00760, EC 2.7.1.4). Catalysed by fructokinase: A1sIA79_00260.
Sucrose <=> D-Fructose. Sucrose + H2O <=> D-Fructose + D-Glucose (R00801, EC 3.2.1.20). Catalysed by alpha-glucosidase: A1sIA79_04750.
Prephytoene diphosphate <=> all-trans-Phytoene + Diphosphate (R07270, EC 2.5.1.32). Catalysed by 15-cis-phytoene synthase: A1sIA79_02485.
Enzyme N6-(dihydrolipoyl)lysine + NAD+ <=> Enzyme N6-(lipoyl)lysine + NADH + H+ (R07618, EC 1.8.1.4). Catalysed by dihydrolipoyl dehydrogenase: A1sIA79_03780.
Long-chain acyl-[acyl-carrier protein] + NAD+ <=> Long-chain trans-2-enoyl-[acyl-carrier protein] + NADH + H+ (R13261, EC 1.3.1.118). Catalysed by meromycolic acid enoyl-[acyl-carrier protein] reductase: A1sIA79_02975.

Other genes on the map
A1sIA79_02275: pyruvate, orthophosphate dikinase [K01006; EC 2.7.9.1]

Modules complete in this genome
Valine/isoleucine biosynthesis, pyruvate => valine / 2-oxobutanoate => isoleucine (M00019)
Histidine biosynthesis, PRPP => histidine (M00026)
Threonine biosynthesis, aspartate => homoserine => threonine (M00018)
Lycopene biosynthesis, geranylgeranyl-PP => lycopene (M00097)
Leucine biosynthesis, 2-oxoisovalerate => 2-oxoisocaproate (M00432)

Related pathways
Glycolysis / Gluconeogenesis; Citrate cycle (TCA cycle); Pentose phosphate pathway; Ascorbate and aldarate metabolism; Ubiquinone and other terpenoid-quinone biosynthesis; Arginine biosynthesis; Purine metabolism; Alanine, aspartate and glutamate metabolism; Glycine, serine and threonine metabolism; Monobactam biosynthesis; Cysteine and methionine metabolism; Valine, leucine and isoleucine degradation; Valine, leucine and isoleucine biosynthesis; Lysine biosynthesis; Carbapenem biosynthesis; Histidine metabolism; Tryptophan metabolism; Phenylalanine, tyrosine and tryptophan biosynthesis; Novobiocin biosynthesis; Starch and sucrose metabolism; Streptomycin biosynthesis; Polyketide sugar unit biosynthesis; Acarbose and validamycin biosynthesis; Glycerophospholipid metabolism; alpha-Linolenic acid metabolism; Glyoxylate and dicarboxylate metabolism; Butanoate metabolism; Riboflavin metabolism; Pantothenate and CoA biosynthesis; Porphyrin metabolism; Terpenoid backbone biosynthesis; Carotenoid biosynthesis
